iRS1597 (DanniD3/REI601M_lokaverkefni): Arachidonic acid metabolism
Organism: Arabidopsis thaliana
5 reactions and 9 genes.
The model file names no subsystems; reactions are grouped by the subsystem or pathway that their identifiers have in BiGG, VMH, KEGG or MetaCyc, so a group may be only a fragment of its pathway.

- H2O + Leukotriene A4 → Leukotriene B4 in the cytoplasm. (7E,9E,11Z,14Z)-(5S,6S)-5,6-Epoxyicosa-7,9,11,14-tetraenoate, encoded by AT5G13520.
- Leukotriene C4 + Amino acid → Leukotriene D4 + 5-L-Glutamyl amino acid in the cytoplasm. (5-Glutamyl)-peptide:amino-acid 5-glutamyltransferase, encoded by GGT1.
- 2 Glutathione + 5(S)-HPETE → H2O + Glutathione disulfide + 5(S)-HETE in the cytoplasm. Glutathione: 5-HPETE oxidoreductase, encoded by GPX8 or GPX1 or GPX2 or GPX4 or GPX5 or GPX6 or GPX7.
- 2 Glutathione + 15(S)-HPETE → H2O + Glutathione disulfide + (15S)-15-Hydroxy-5,8,11-cis-13-trans-eicosatetraenoate in the cytoplasm. Glutathione: 15-HPETE oxidoreductase, encoded by GPX8 or GPX1 or GPX2 or GPX4 or GPX5 or GPX6 or GPX7.
- H+ + NADPH + Prostaglandin E2 → NADP+ + Prostaglandin F2alpha in the cytoplasm. (5Z,13E)-(15S)-9alpha,11alpha,15-trihydroxyprosta-5,13-dienoate:NADP+ 9-oxidoreductase;, no gene assigned.